CoA synthesis in Enterococcus faecalis 7430275 3
Subsystem of AGORA2 Enterococcus faecalis 7430275 3, a genome-scale metabolic model of Enterococcus faecalis 7430275 3, version 2.01. It holds 9 reactions and 10 genes.

1. acyl-carrier protein synthase (ACPS1), EC 2.7.8.7
   apoprotein + Coenzyme A => acyl carrier protein + proton + adenosine 3,5-bismonophosphate(4-)  (cytosol)
   Genes: QA5_RS11870

2. 2-dehydropantoate 2-reductase (DPR), EC 1.1.1.169
   2-Dehydropantoate + proton + Nicotinamide adenine dinucleotide phosphate - reduced => Nicotinamide adenine dinucleotide phosphate + (R)-Pantoate  (cytosol)
   Genes: 1151205.3.1977.peg or 1151205.3.323.peg or 1151205.3.914.peg

3. Pantothenate Kinase (PNTK), EC 2.7.1.33
   ATP + (R)-Pantothenate => D-4-Phosphopantothenate + ADP + proton  (cytosol)
   Genes: 1151205.3.2589_7.peg

4. Phosphopantothenate-Cysteine Ligase (PPNCL3), EC 6.3.2.-, 6.3.2.5
   D-4-Phosphopantothenate + ATP + L-cysteine => N-((R)-4-Phosphopantothenoyl)-L-cysteine + AMP + proton + Diphosphate  (cytosol)
   Genes: QA5_RS04210

5. Phosphopantothenoylcysteine Decarboxylase (PPCDC), EC 4.1.1.36
   N-((R)-4-Phosphopantothenoyl)-L-cysteine + proton => Carbon dioxide + Pantetheine 4-phosphate  (cytosol)
   Genes: 1151205.3.165.peg

6. Phosphopantetheine Adenylyltransferase (Ec 2.7.7.3) (PTPAT)
   ATP + proton + Pantetheine 4-phosphate => Dephospho-CoA + Diphosphate  (cytosol)
   Genes: 1151205.3.317_15.peg

7. Dephospho Coenzyme A Kinase (DPCOAK), EC 2.7.1.24
   ATP + Dephospho-CoA => ADP + Coenzyme A + proton  (cytosol)
   Genes: 1151205.3.1632_12.peg

8. ATP:Pantothenate 4-Phosphotransferase (r0578), EC 2.7.1.33
   ATP + pantetheine <=> ADP + proton + Pantetheine 4-phosphate  (cytosol)
   Genes: 1151205.3.2589_7.peg

9. (R)-4-Phosphopantothenate:L-Cysteine Ligase Ec:6.3.2.5 (r0671)
   D-4-Phosphopantothenate + CTP + L-cysteine => N-((R)-4-Phosphopantothenoyl)-L-cysteine + CMP + proton + Diphosphate  (cytosol)
   Genes: 1151205.3.166.peg